A KEGG organism pathway
Organism: Escherichia coli O104:H4 2009EL-2071 (EAEC) (Prokaryotes > Bacteria > Enterobacteria > Escherichia)
Derived from the reference map by orthology, which does not show that the pathway is active here.

## Reaction sequence 1
(1) Pyruvate + Thiamin diphosphate => 2-(alpha-Hydroxyethyl)thiamine diphosphate. Pyruvate + Thiamin diphosphate <=> 2-(alpha-Hydroxyethyl)thiamine diphosphate + CO2 (R00014, EC 1.2.4.1). Catalysed by pyruvate dehydrogenase E1 component: aceE (O3O_04390).
(2) 2-(alpha-Hydroxyethyl)thiamine diphosphate + Enzyme N6-(lipoyl)lysine <=> [Dihydrolipoyllysine-residue acetyltransferase] S-acetyldihydrolipoyllysine + Thiamin diphosphate (R03270, EC 1.2.4.1). Catalysed by pyruvate dehydrogenase E1 component: aceE.
(3) [Dihydrolipoyllysine-residue acetyltransferase] S-acetyldihydrolipoyllysine => Acetyl-CoA + Enzyme N6-(dihydrolipoyl)lysine. Acetyl-CoA + Enzyme N6-(dihydrolipoyl)lysine <=> CoA + [Dihydrolipoyllysine-residue acetyltransferase] S-acetyldihydrolipoyllysine (R02569, EC 2.3.1.12). Catalysed by pyruvate dehydrogenase E2 component (dihydrolipoyllysine-residue acetyltransferase): aceF (O3O_04395).
  Alternative to steps 1-3: Pyruvate => Acetyl-CoA. Pyruvate + CoA + NAD+ <=> Acetyl-CoA + CO2 + NADH + H+ (R00209, EC 1.2.1.104). Catalysed by pyruvate dehydrogenase E1 component: aceE; dihydrolipoyl dehydrogenase: O3O_04400; pyruvate dehydrogenase E2 component (dihydrolipoyllysine-residue acetyltransferase): aceF. Alternatively: 2 Reduced ferredoxin + Acetyl-CoA + CO2 + 2 H+ <=> 2 Oxidized ferredoxin + Pyruvate + CoA (R01196, EC 1.2.7.1). Catalysed by pyruvate-ferredoxin/flavodoxin oxidoreductase: O3O_12045. Alternatively: Pyruvate + CoA + Oxidized flavodoxin <=> Acetyl-CoA + CO2 + Reduced flavodoxin (R10866, EC 1.2.8.1). Catalysed by pyruvate-ferredoxin/flavodoxin oxidoreductase: O3O_12045.
(4) Enzyme N6-(dihydrolipoyl)lysine <=> Enzyme N6-(lipoyl)lysine. Enzyme N6-(dihydrolipoyl)lysine + NAD+ <=> Enzyme N6-(lipoyl)lysine + NADH + H+ (R07618, EC 1.8.1.4). Catalysed by dihydrolipoyl dehydrogenase: O3O_04400.

## Reaction sequence 2
(1) Octanoyl-[acp] => [Lipoyl-carrier protein E2]-N6-octanoyl-L-lysine. Octanoyl-[acp] + Lipoyl-carrier protein E2 <=> [Lipoyl-carrier protein E2]-N6-octanoyl-L-lysine + Acyl-carrier protein (R12427, EC 2.3.1.181). Catalysed by lipoyl(octanoyl) transferase: O3O_06855.
(2) [Lipoyl-carrier protein E2]-N6-octanoyl-L-lysine => Enzyme N6-(dihydrolipoyl)lysine. [Lipoyl-carrier protein E2]-N6-octanoyl-L-lysine + [Fe-S] cluster scaffold protein carrying a [4Fe-4S]2+ cluster + 2 S-Adenosyl-L-methionine + 2 Reduced [2Fe-2S] ferredoxin + 8 H+ <=> Enzyme N6-(dihydrolipoyl)lysine + [Fe-S] cluster scaffold protein + 2 Hydrogen sulfide + 4 Fe2+ + 2 L-Methionine + 2 5'-Deoxyadenosine + 2 Oxidized [2Fe-2S] ferredoxin (R12423, EC 2.8.1.8). Catalysed by lipoyl synthase: O3O_06840.
(3) From the substrate of step 1: Octanoyl-[acp] => [Glycine cleavage system H]-N6-octanoyl-L-lysine. Octanoyl-[acp] + Glycine cleavage system H <=> [Glycine cleavage system H]-N6-octanoyl-L-lysine + Acyl-carrier protein (R12428, EC 2.3.1.181). Catalysed by lipoyl(octanoyl) transferase: O3O_06855.
(4) [Glycine cleavage system H]-N6-octanoyl-L-lysine => Dihydrolipoylprotein. [Glycine cleavage system H]-N6-octanoyl-L-lysine + [Fe-S] cluster scaffold protein carrying a [4Fe-4S]2+ cluster + 2 S-Adenosyl-L-methionine + 2 Reduced [2Fe-2S] ferredoxin + 8 H+ <=> Dihydrolipoylprotein + [Fe-S] cluster scaffold protein + 2 Hydrogen sulfide + 4 Fe2+ + 2 L-Methionine + 2 5'-Deoxyadenosine + 2 Oxidized [2Fe-2S] ferredoxin (R12424, EC 2.8.1.8). Catalysed by lipoyl synthase: O3O_06840.

## Reaction sequence 3
(1) Glycine + Lipoylprotein <=> [Protein]-S8-aminomethyldihydrolipoyllysine + CO2 (R03425, EC 1.4.4.2). Catalysed by glycine cleavage system P protein (glycine dehydrogenase): O3O_20700.
(2) [Protein]-S8-aminomethyldihydrolipoyllysine + Tetrahydrofolate <=> Dihydrolipoylprotein + 5,10-Methylenetetrahydrofolate + Ammonia (R04125, EC 2.1.2.10). Catalysed by glycine cleavage system T protein (aminomethyltransferase): gcvT (O3O_20710).
(3) Dihydrolipoylprotein <=> Lipoylprotein. Dihydrolipoylprotein + NAD+ <=> Lipoylprotein + NADH + H+ (R03815, EC 1.8.1.4). Catalysed by dihydrolipoyl dehydrogenase: O3O_04400.
(4) From the substrate of step 2: Glycine + Tetrahydrofolate => Ammonia + 5,10-Methylenetetrahydrofolate. Glycine + Tetrahydrofolate + NAD+ <=> 5,10-Methylenetetrahydrofolate + Ammonia + CO2 + NADH + H+ (R01221, EC 1.4.1.27). Catalysed by glycine cleavage system P protein (glycine dehydrogenase): O3O_20700; dihydrolipoyl dehydrogenase: O3O_04400; glycine cleavage system T protein (aminomethyltransferase): gcvT; glycine cleavage system H protein: O3O_20705.

## Further reactions
  2-Oxoglutarate + Thiamin diphosphate => 3-Carboxy-1-hydroxypropyl-ThPP. 2-Oxoglutarate + Thiamin diphosphate <=> 3-Carboxy-1-hydroxypropyl-ThPP + CO2 (R00621, EC 1.2.4.2). Catalysed by 2-oxoglutarate dehydrogenase E1 component: sucA (O3O_07275).
  3-Carboxy-1-hydroxypropyl-ThPP + Enzyme N6-(lipoyl)lysine <=> [Dihydrolipoyllysine-residue succinyltransferase] S-succinyldihydrolipoyllysine + Thiamin diphosphate (R03316, EC 1.2.4.2). Catalysed by 2-oxoglutarate dehydrogenase E1 component: sucA.
  [Dihydrolipoyllysine-residue succinyltransferase] S-glutaryldihydrolipoyllysine => Enzyme N6-(dihydrolipoyl)lysine + Glutaryl-CoA. Glutaryl-CoA + Enzyme N6-(dihydrolipoyl)lysine <=> CoA + [Dihydrolipoyllysine-residue succinyltransferase] S-glutaryldihydrolipoyllysine (R02571, EC 2.3.1.61). Catalysed by 2-oxoglutarate dehydrogenase E2 component (dihydrolipoamide succinyltransferase): O3O_07280.
  [Dihydrolipoyllysine-residue succinyltransferase] S-succinyldihydrolipoyllysine => Succinyl-CoA + Enzyme N6-(dihydrolipoyl)lysine. Succinyl-CoA + Enzyme N6-(dihydrolipoyl)lysine <=> CoA + [Dihydrolipoyllysine-residue succinyltransferase] S-succinyldihydrolipoyllysine (R02570, EC 2.3.1.61). Catalysed by 2-oxoglutarate dehydrogenase E2 component (dihydrolipoamide succinyltransferase): O3O_07280.
  (R)-Lipoate => Lipoyl-AMP. ATP + (R)-Lipoate <=> Diphosphate + Lipoyl-AMP (R07770, EC 6.3.1.20). Catalysed by lipoate---protein ligase: lplA (O3O_03765).
  Octanoic acid => [Lipoyl-carrier protein E2]-N6-octanoyl-L-lysine. ATP + Octanoic acid + Lipoyl-carrier protein E2 <=> [Lipoyl-carrier protein E2]-N6-octanoyl-L-lysine + AMP + Diphosphate (R12429, EC 6.3.1.20). Catalysed by lipoate---protein ligase: lplA.
  (R)-Lipoate => Lipoylprotein. ATP + (R)-Lipoate + Glycine cleavage system H <=> Lipoylprotein + AMP + Diphosphate (R12433, EC 6.3.1.20). Catalysed by lipoate---protein ligase: lplA.
  Dihydrolipoate => Dihydrolipoyl-AMP. ATP + Dihydrolipoate <=> Dihydrolipoyl-AMP + Diphosphate (R12434). Catalysed by lipoate---protein ligase: lplA.
  (R)-Lipoate => Enzyme N6-(lipoyl)lysine. ATP + (R)-Lipoate + Lipoyl-carrier protein E2 <=> Enzyme N6-(lipoyl)lysine + AMP + Diphosphate (R12449, EC 6.3.1.20). Catalysed by lipoate---protein ligase: lplA.

The pathway described above: Lipoic acid metabolism - Escherichia coli O104:H4 2009EL-2071 (EAEC)
KEGG pathway eso00785
Class: Metabolism > Metabolism of cofactors and vitamins

## Modules complete in this genome
  Glycine cleavage system (M00621)
  Pyruvate oxidation, pyruvate => acetyl-CoA (M00307)
  Lipoic acid biosynthesis, plants and bacteria, octanoyl-ACP => dihydrolipoyl-E2/H (M00881)
